abamodel (karthik1290/Metrec): HItransport
Organism: Acinetobacter baumannii AYE
3 reactions.

1. R831
   ATP -> Orthophosphate + ADP + L-Histidine  (cytoplasm or cytosol)

2. R830
   External proton + L-Histidine <->  (cytoplasm or cytosol)

3. R832
   External proton -> L-Histidine  (cytoplasm or cytosol)